# Degradation of flavonoids - Saccharolobus islandicus Y.N.15.51
KEGG pathway sin00946
Organism: Saccharolobus islandicus Y.N.15.51 (Prokaryotes > Archaea > Thermoproteota > Saccharolobus)
The steps and any description are KEGG's general ones. This genome's genes are matched to them by orthology.
Class: Metabolism > Biosynthesis of other secondary metabolites

Flavonoids are polyphenolic compounds with the C6-C3-C6 skeleton structure. Natural flavonoids, including their O-glycoside and C-glycoside forms, are synthesized as plant secondary metabolites and thus ubiquitously found in foods of plant origin. Because of the potential health benefits of dietary flavonoids, there has been much interest in characterizing the involvement of gut microbiome and identifying key metabolites and their interactions. For example, equol metabolized from soy products is known to have estrogenic activity.

Reactions:
  Rutin => Isoquercitrin. Rutin + H2O <=> Isoquercitrin + beta-L-Rhamnose (R13063, EC 3.2.1.40). Catalysed by alpha-L-rhamnosidase: YN1551_0432.
  Naringin => Naringenin 7-O-beta-D-glucoside. Naringin + H2O <=> Naringenin 7-O-beta-D-glucoside + beta-L-Rhamnose (R13064, EC 3.2.1.40). Catalysed by alpha-L-rhamnosidase: YN1551_0432.
